One subsystem of AGORA2 Turicibacter sp H121, a genome-scale metabolic model of Turicibacter sp H121, version 2.01: 3 reactions and 3 genes.

- 6,7-dihydrobiopterin + H+ + NADH => NAD+ + 5,6,7,8-tetrahydrobiopterin in the cytosol. 6, 7-Dihydropteridine Reductase (EC 1.5.1.34), encoded by AT726_RS07095.
- GTP + H2O => 7,8-dihydroneopterin 3-triphosphate(4-) + Formate + H+ in the cytosol. GTP Cyclohydrolase I (EC 3.5.4.16), encoded by AT726_RS11445 or AT726_RS09565.
- 6,7-dihydrobiopterin + H+ + NADPH => NADP+ + 5,6,7,8-tetrahydrobiopterin in the cytosol. NADPH:6, 7-Dihydropteridine Oxidoreductase Ec:1.5.1.34, encoded by AT726_RS07095.

Subsystem: Tetrahydrobiopterin metabolism